A KEGG organism pathway
Organism: Burkholderia sp. MS455 (Prokaryotes > Bacteria > Betaproteobacteria > Burkholderia)
The steps and any description are KEGG's general ones. This genome's genes are matched to them by orthology.
Only part of this genome's gene assignments is listed here.

## Reactions
GDP-mannose => GDP-4-dehydro-6-deoxy-D-mannose. GDP-mannose <=> GDP-4-dehydro-6-deoxy-D-mannose + H2O (R00888, EC 4.2.1.47). Catalysed by GDPmannose 4,6-dehydratase: gmd (FPJ27_09170), gmd (FPJ27_23895).
D-Fructose => D-Fructose 6-phosphate. ATP + D-Fructose <=> ADP + D-Fructose 6-phosphate (R00760, EC 2.7.1.4). Catalysed by fructokinase: FPJ27_27570.
D-Fructose 1,6-bisphosphate => D-Fructose 6-phosphate. D-Fructose 1,6-bisphosphate + H2O <=> D-Fructose 6-phosphate + Orthophosphate (R00762, EC 3.1.3.11). Catalysed by fructose-1,6-bisphosphatase I: FPJ27_24535.
L-Rhamnonate => 2-Dehydro-3-deoxy-L-rhamnonate. L-Rhamnonate <=> 2-Dehydro-3-deoxy-L-rhamnonate + H2O (R03774, EC 4.2.1.90). Catalysed by L-rhamnonate dehydratase: rhmD (FPJ27_03320).

This pathway is Fructose and mannose metabolism - Burkholderia sp. MS455.
KEGG pathway buv00051
Class: Metabolism > Carbohydrate metabolism

## Modules complete in this genome
GDP-6-deoxy-Tal biosynthesis, GDP-Man => GDP-6-deoxy-Tal (M01019)
